Energy Production and Conversion in Corynebacterium glutamicum ATCC 13032
Subsystem of eciCG875 (xueliang20/MPECMM), a genome-scale metabolic model of Corynebacterium glutamicum ATCC 13032. It holds 4 reactions.
The model file names no subsystems; reactions are grouped by the subsystem or pathway that their identifiers have in BiGG, VMH, KEGG or MetaCyc, so a group may be only a fragment of its pathway.

1. Isocitrate:NADP+ oxidoreductase (decarboxylating)
   Isocitrate + NADP+ -> H+ + NADPH + Oxalosuccinate  (cytosol) Closed in the default model.

2. Oxalosuccinate carboxy-lyase (2-oxoglutarate-forming)
   H+ + Oxalosuccinate -> CO2 + 2-Oxoglutarate  (cytosol) Closed in the default model.

3. Oxalosuccinate carboxy-lyase (2-oxoglutarate-forming)
   H+ [cytosol] + Oxalosuccinate [cytosol] + 0.000119908 prot_P50216 -> CO2 [cytosol] + 2-Oxoglutarate [cytosol]

4. Isocitrate:NADP+ oxidoreductase (decarboxylating)
   Isocitrate [cytosol] + NADP+ [cytosol] + 0.000119908 prot_P50216 -> H+ [cytosol] + NADPH [cytosol] + Oxalosuccinate [cytosol]